# De Novo Triacylglycerol Biosynthesis TG(18:1(9Z)/20:4(5Z,8Z,11Z,14Z)/22:6(4Z,7Z,10Z,13Z,16Z,19Z)) (SMP0075311, PW076327)

Organism: Bos taurus
Category: Metabolic

## Description
A triglyceride (TG, triacylglycerol, TAG, or triacylglyceride) is an ester derived from glycerol and three fatty acids. Triglycerides are the main constituents of body fat in humans and other animals, as well as vegetable fat. They are also present in the blood to enable the bidirectional transference of adipose fat and blood glucose from the liver, and are a major component of human skin oils (Wikipedia). De novo biosynthesis of triglycerides is also known as the phosphatidic acid pathway, and it is mainly associated with the liver and adipose tissue. All membrane-localized enzymes are coloured dark green in the image. First, dihydroxyacetone phosphate (or glycerone phosphate) from glycolysis is used by the cytosolic enzyme glycerol-3-phosphate dehydrogenase [NAD(+)] to synthesize sn-glycerol 3-phosphate. Second, the mitochondrial outer membrane enzyme glycerol-3-phosphate acyltransferase esterifies an acyl-group to the sn-1 position of sn-glycerol 3-phosphate to form 1-acyl-sn-glycerol 3-phosphate (lysophosphatidic acid or LPA). The next three steps are localized to the endoplasmic reticulum membrane. The enzyme 1-acyl-sn-glycerol-3-phosphate acyltransferase converts LPA into phosphatidic acid (1,2-diacyl-sn-glycerol 3-phosphate) by esterifying an acyl-group to the sn-2 position of the glycerol backbone. Next, magnesium-dependent phosphatidate phosphatase catalyzes the conversion of phosphatidic acid into diacylglycerol. Last, the enzyme diacylglycerol O-acyltransferase synthesizes triacylglycerol from diacylglycerol and a fatty acyl-CoA.

## Steps
1. NADH + Dihydroxyacetone phosphate + Hydrogen Ion => NAD + Glycerol 3-phosphate; catalysed by Glycerol-3-phosphate dehydrogenase [NAD(+)], cytoplasmic (GPD1)
2. Oleoyl-CoA + Glycerol 3-phosphate => Coenzyme A + LPA(18:1(9Z)/0:0); catalysed by Dihydroxyacetone phosphate acyltransferase (GNPAT)
3. Transport: LPA(18:1(9Z)/0:0) [Mitochondrial Outer Membrane] => LPA(18:1(9Z)/0:0) [Endoplasmic Reticulum Membrane]
4. LPA(18:1(9Z)/0:0) + Arachidonyl-CoA => Coenzyme A + PA(18:1(9Z)/20:4(5Z,8Z,11Z,14Z)); catalysed by 1-acyl-sn-glycerol-3-phosphate acyltransferase alpha (AGPAT1)
5. PA(18:1(9Z)/20:4(5Z,8Z,11Z,14Z)) + Water => DG(18:1(9Z)/20:4(5Z,8Z,11Z,14Z)/0:0) + Phosphate; catalysed by Lipin 1 (LPIN1)
6. Docosahexaenoyl-CoA + DG(18:1(9Z)/20:4(5Z,8Z,11Z,14Z)/0:0) => Coenzyme A + TG(18:1(9Z)/20:4(5Z,8Z,11Z,14Z)/22:6(4Z,7Z,10Z,13Z,16Z,19Z)); catalysed by Diacylglycerol O-acyltransferase 1 (DGAT1)

## Linked pathways
Glycolysis via Dihydroxyacetone phosphate

## Proteins
Glycerol-3-phosphate dehydrogenase [NAD(+)], cytoplasmic (GPD1, Q5EA88); Dihydroxyacetone phosphate acyltransferase (GNPAT, A4IF87); Lipin 1 (LPIN1, E1BPE8); Diacylglycerol O-acyltransferase 1 (DGAT1, Q8MK44); 1-acyl-sn-glycerol-3-phosphate acyltransferase alpha (AGPAT1, Q95JH2)

## Metabolites
Arachidonyl-CoA; Coenzyme A; DG(18:1(9Z)/20:4(5Z,8Z,11Z,14Z)/0:0); Dihydroxyacetone phosphate; Docosahexaenoyl-CoA; Glycerol 3-phosphate; Hydrogen Ion; LPA(18:1(9Z)/0:0); NAD; NADH; Oleoyl-CoA; PA(18:1(9Z)/20:4(5Z,8Z,11Z,14Z)); Phosphate; TG(18:1(9Z)/20:4(5Z,8Z,11Z,14Z)/22:6(4Z,7Z,10Z,13Z,16Z,19Z)); Water